One subsystem of 79880.20 (emmamglass/ProbioticsAndWomensHealth), a genome-scale metabolic model of Shouchella clausii: 73 reactions and 72 genes.
The model file names no subsystems; reactions are grouped by the subsystem or pathway that their identifiers have in BiGG, VMH, KEGG or MetaCyc, so a group may be only a fragment of its pathway.
The model names genes by KEGG entries, such as bcl:ABC1872. These are probably homologs, not this organism's own genes.

1. Cytidylate Kinase, EC 2.7.4.14, 2.7.4.25
   CMP + ATP + H+ <-> CDP + ADP  (cytosol)
   Genes: bcl:ABC1872

2. ATP:CDP phosphotransferase, EC 2.7.4.6
   ATP + CDP <-> CTP + ADP  (cytosol)
   Genes: bcl:ABC1890

3. CTP aminohydrolase, EC 3.5.4.13
   H2O + CTP + H+ <-> NH3 + UTP  (cytosol)
   Genes: grc:GI584_01780

4. ATP:UDP phosphotransferase, EC 2.7.4.6
   ATP + UDP <-> UTP + ADP  (cytosol)
   Genes: bcl:ABC1890

5. UTP:cytidine 5'-phosphotransferase, EC 2.7.1.48
   UTP + Cytidine <-> UDP + CMP + H+  (cytosol)
   Genes: tey:GLW17_05725 or bcl:ABC1598

6. UTP:uridine 5'-phosphotransferase, EC 2.7.1.48
   UTP + Uridine <-> UDP + H+ + UMP  (cytosol)
   Genes: tey:GLW17_05725 or bcl:ABC1598

7. Ump Kinase, EC 2.7.4.14, 2.7.4.22, 2.7.4.4
   UMP + ATP + H+ <-> UDP + ADP  (cytosol)
   Genes: bcl:ABC1872 or bcl:ABC2240

8. Rxnqt-4150, EC 3.1.3.5
   H2O + UMP -> Uridine + Phosphate  (cytosol)
   Genes: bcl:ABC2957 or hyz:AXW84_04670 or bcl:ABC0966 or bana:BARAN1_0251 or bcir:C2I06_21395 or ble:BleG1_3371

9. ITP:uridine 5'-phosphotransferase, EC 2.7.1.48
   ITP + Uridine <-> H+ + IDP + UMP  (cytosol)
   Genes: tey:GLW17_05725 or bcl:ABC1598

10. ITP:cytidine 5'-phosphotransferase, EC 2.7.1.48
   ITP + Cytidine <-> CMP + H+ + IDP  (cytosol)
   Genes: tey:GLW17_05725 or bcl:ABC1598

11. dUTP:uridine 5'-phosphotransferase, EC 2.7.1.48
   Uridine + dUTP <-> H+ + UMP + dUDP  (cytosol)
   Genes: tey:GLW17_05725 or bcl:ABC1598

12. dGTP:uridine 5'-phosphotransferase, EC 2.7.1.48
   dGTP + Uridine <-> H+ + UMP + dGDP  (cytosol)
   Genes: tey:GLW17_05725 or bcl:ABC1598

13. GTP:uridine 5'-phosphotransferase, EC 2.7.1.48
   GTP + Uridine <-> GDP + H+ + UMP  (cytosol)
   Genes: tey:GLW17_05725 or bcl:ABC1598

14. dCTP:uridine 5'-phosphotransferase, EC 2.7.1.48
   Uridine + dCTP <-> H+ + UMP + dCDP  (cytosol)
   Genes: tey:GLW17_05725 or bcl:ABC1598

15. dTTP:uridine 5'-phosphotransferase, EC 2.7.1.48
   Uridine + TTP <-> H+ + UMP + dTDP  (cytosol)
   Genes: tey:GLW17_05725 or bcl:ABC1598

16. ATP:uridine 5'-phosphotransferase, EC 2.7.1.48
   ATP + Uridine <-> ADP + H+ + UMP  (cytosol)
   Genes: tey:GLW17_05725 or bcl:ABC1598

17. dATP:uridine 5'-phosphotransferase, EC 2.7.1.48
   dATP + Uridine <-> H+ + UMP + dADP  (cytosol)
   Genes: tey:GLW17_05725 or bcl:ABC1598

18. dATP:cytidine 5'-phosphotransferase, EC 2.7.1.48
   dATP + Cytidine <-> CMP + H+ + dADP  (cytosol)
   Genes: tey:GLW17_05725 or bcl:ABC1598

19. Dtdp Phosphotransferase, EC 2.7.4.6
   dTDP + ATP <-> TTP + ADP  (cytosol)
   Genes: bcl:ABC1890

20. dTTP:cytidine 5'-phosphotransferase, EC 2.7.1.48
   TTP + Cytidine <-> CMP + H+ + dTDP  (cytosol)
   Genes: tey:GLW17_05725 or bcl:ABC1598

21. Thymidylate Kinase, EC 2.7.4.12, 2.7.4.13, 2.7.4.9
   ATP + H+ + dTMP <-> ADP + dTDP  (cytosol)
   Genes: now:GBF35_50540 or bcl:ABC0050 or euz:DVS28_a4362

22. Cytidylate Kinase, EC 2.7.4.14, 2.7.4.25
   dCMP + ATP + H+ <-> dCDP + ADP  (cytosol)
   Genes: bcl:ABC1872

23. Dcdp Phosphotransferase, EC 2.7.4.6
   ATP + dCDP <-> dCTP + ADP  (cytosol)
   Genes: bcl:ABC1890

24. dCTP:cytidine 5'-phosphotransferase, EC 2.7.1.48
   dCTP + Cytidine <-> CMP + H+ + dCDP  (cytosol)
   Genes: tey:GLW17_05725 or bcl:ABC1598

25. 2'-Deoxycytidine diphosphate:oxidized-thioredoxin 2'-oxidoreductase, EC 1.17.4.1
   CDP + trdrd <-> H2O + dCDP + trdox  (cytosol)
   Genes: bao:BAMF_0915 or bcl:ABC3109 or bson:S101395_03962 or pml:ATP_00187 or bcl:ABC3108 or pal:PA0056

26. Thioredoxin Reductase (Nadph), EC 1.6.4.5, 1.8.1.9
   NADPH + H+ + trdox <-> NADP + trdrd  (cytosol)
   Genes: bcl:ABC1863 or hcv:FTV88_2844 or scoh:BZ166_10935 or fbr:FBFL15_2617 or bprs:CK3_07190 or aai:AARI_17790 or elm:ELI_0642 or ptc:phytr_6510 or mhad:B586_16720 or sphz:E3D81_00260 or bcl:ABC3038

27. 2'-Deoxyuridine 5'-diphosphate:oxidized-thioredoxin, EC 1.17.4.1
   UDP + trdrd <-> H2O + dUDP + trdox  (cytosol)
   Genes: bao:BAMF_0915 or bcl:ABC3109 or bson:S101395_03962 or pml:ATP_00187 or bcl:ABC3108 or pal:PA0056

28. Dudp Phosphotransferase, EC 2.7.4.6
   dUDP + ATP <-> dUTP + ADP  (cytosol)
   Genes: bcl:ABC1890

29. dUTP:cytidine 5'-phosphotransferase, EC 2.7.1.48
   dUTP + Cytidine <-> CMP + H+ + dUDP  (cytosol)
   Genes: tey:GLW17_05725 or bcl:ABC1598

30. ATP:dUMP phosphotransferase, EC 2.7.4.4, 2.7.4.9
   ATP + H+ + dUMP <-> ADP + dUDP  (cytosol)
   Genes: now:GBF35_50540 or bcl:ABC0050 or euz:DVS28_a4362

31. Dutp Pyrophosphatase, EC 3.6.1.19, 3.6.1.23
   H2O + dUTP -> PPi + 2 H+ + dUMP  (cytosol)
   Genes: bcl:ABC2847 or gct:GC56T3_0826 or bcl:ABC2651

32. ATP:deoxyuridine 5'-phosphotransferase, EC 2.7.1.21
   Deoxyuridine + ATP <-> dUMP + ADP + H+  (cytosol)
   Genes: bcl:ABC3877

33. 5'-Nucleotidase (Dump), EC 3.1.3.5
   H2O + dUMP -> Phosphate + Deoxyuridine  (cytosol)
   Genes: bcl:ABC2957 or hyz:AXW84_04670 or bcl:ABC0966 or bana:BARAN1_0251 or bcir:C2I06_21395 or ble:BleG1_3371

34. Deoxycytidine aminohydrolase, EC 3.5.4.14, 3.5.4.5
   H2O + H+ + Deoxycytidine <-> NH3 + Deoxyuridine  (cytosol)
   Genes: bcl:ABC1680 or sagp:V193_04415 or bcl:ABC0477 or dau:Daud_2046

35. deoxyuridine:orthophosphate 2-deoxy-D-ribosyltransferase, EC 2.4.2.1, 2.4.2.23, 2.4.2.3
   Phosphate + Deoxyuridine <-> Uracil + deoxyribose-1-phosphate  (cytosol)
   Genes: bcl:ABC4021 or bcl:ABC3722 or bcl:ABC1784

36. UMP diphosphorylase, EC 2.4.2.9
   Uracil + PRPP -> PPi + H+ + UMP  (cytosol)
   Genes: bcl:ABC2338 or bcl:ABC3862

37. 5,6-Dihydrouracil:NAD+ oxidoreductase, EC 1.3.1.1
   Hydrouracil + NAD <-> NADH + H+ + Uracil  (cytosol)
   Genes: bcl:ABC3781 or bcl:ABC3782

38. Uridine:Phosphate Alpha-D-Ribosyltransferase, EC 2.4.2.2, 2.4.2.3
   Phosphate + Uridine <-> Uracil + Ribose 1-phosphate  (cytosol)
   Genes: bcl:ABC1784

39. Cytidine:orthophosphate alpha-D-ribosyltransferase, EC 2.4.2.2
   Cytosine + Ribose 1-phosphate -> Phosphate + Cytidine  (cytosol)
   Genes: bcl:ABC1784

40. dGTP:cytidine 5'-phosphotransferase, EC 2.7.1.48
   dGTP + Cytidine <-> CMP + H+ + dGDP  (cytosol)
   Genes: tey:GLW17_05725 or bcl:ABC1598

41. ATP:cytidine 5'-phosphotransferase, EC 2.7.1.-, 2.7.1.213, 2.7.1.48
   ATP + Cytidine <-> ADP + CMP + H+  (cytosol)
   Genes: tey:GLW17_05725 or bcl:ABC1598

42. GTP:cytidine 5'-phosphotransferase, EC 2.7.1.-, 2.7.1.48
   GTP + Cytidine <-> GDP + CMP + H+  (cytosol)
   Genes: tey:GLW17_05725 or bcl:ABC1598

43. Cytidine Deaminase, EC 3.5.4.5
   H2O + H+ + Cytidine <-> NH3 + Uridine  (cytosol)
   Genes: bcl:ABC1680 or sagp:V193_04415 or bcl:ABC0477 or dau:Daud_2046

44. Thymidine:Phosphate Deoxy-Alpha-D-Ribosyltransferase, EC 2.4.2.2, 2.4.2.4
   Phosphate + Thymidine <-> deoxyribose-1-phosphate + Thymine  (cytosol)
   Genes: bcl:ABC1784

45. 5,6-Dihydrothymine:NAD+ oxidoreductase, EC 1.3.1.1
   Dihydrothymine + NAD <-> Thymine + NADH + H+  (cytosol)
   Genes: bcl:ABC3781 or bcl:ABC3782

46. 5-Methylcytosine aminohydrolase, EC 3.5.4.1
   5-Methylcytosine + H2O + H+ <-> Thymine + NH3  (cytosol)
   Genes: bcl:ABC4032 or sfa:Sfla_2548

47. 5,10-Methylenetetrahydrofolate:dUMP C-methyltransferase, EC 2.1.1.45
   5-10-Methylenetetrahydrofolate + dUMP -> dTMP + Dihydrofolate  (cytosol)
   Genes: bcl:ABC2955

48. ATP:thymidine 5'-phosphotransferase, EC 2.7.1.21
   Thymidine + ATP <-> dTMP + ADP + H+  (cytosol)
   Genes: bcl:ABC3877

49. 5'-nucleotidase (dTMP), EC 3.1.3.35, 3.1.3.5
   H2O + dTMP -> Phosphate + Thymidine  (cytosol)
   Genes: bcl:ABC2957 or hyz:AXW84_04670 or bcl:ABC0966 or bana:BARAN1_0251 or bcir:C2I06_21395 or ble:BleG1_3371

50. 5,10-Methylenetetrahydrofolate,Nadph:Dump C-Methyltransferase, EC 2.1.1.148
   5-10-Methylenetetrahydrofolate + dUMP + FADH2 <-> FAD + Tetrahydrofolate + dTMP  (cytosol)
   Genes: mcl:MCCL_plsB0052

51. Dcmp Aminohydrolase, EC 3.5.4.12
   H2O + H+ + dCMP <-> NH3 + dUMP  (cytosol)
   Genes: bcl:ABC1647

52. Dctp Deaminase, EC 3.5.4.13
   H2O + H+ + dCTP <-> NH3 + dUTP  (cytosol)
   Genes: grc:GI584_01780

53. Uridine triphosphate pyrophosphohydrolase, EC 3.6.1.19, 3.6.1.8
   H2O + UTP -> PPi + 2 H+ + UMP  (cytosol)
   Genes: hay:C3V42_02875

54. CTP synthase, EC 6.3.4.2
   H2O + ATP + L-Glutamine + UTP -> ADP + Phosphate + L-Glutamate + CTP + 2 H+  (cytosol)
   Genes: bcl:ABC3886

55. Ctp Diphosphohydrolase (Diphosphate-Forming), EC 3.6.1.-, 3.6.1.65, 3.6.1.8
   CTP + H2O -> PPi + CMP + 2 H+  (cytosol)
   Genes: hay:C3V42_02875

56. Utp:Ammonia Ligase (Adp-Forming), EC 6.3.4.2
   ATP + NH3 + UTP -> ADP + Phosphate + CTP + 2 H+  (cytosol)
   Genes: bcl:ABC3886

57. Atp:2'-Deoxy-5-Hydroxymethylcytidine-5'-Diphosphate Phosphotransferase, EC 2.7.4.6
   2'-Deoxy-5-hydroxymethylcytidine-5'-diphosphate + ATP <-> 2'-Deoxy-5-hydroxymethylcytidine-5'-triphosphate + ADP  (cytosol)
   Genes: bcl:ABC1890

58. CARBPSYN-RXN, EC 6.3.5.5
   L-Glutamine + H2O + 2 ATP + H2CO3 -> Carbamoylphosphate + 2 ADP + Phosphate + L-Glutamate + 2 H+  (cytosol)
   Genes: bcl:ABC2333 or bcl:ABC2554 or haxi:HAALTHF_04080n or bcl:ABC3511 or bcl:ABC2553 or bcl:ABC2334

59. ASPCARBTRANS-RXN, EC 2.1.3.2
   L-Aspartate + Carbamoylphosphate -> Phosphate + H+ + N-Carbamoyl-L-aspartate  (cytosol)
   Genes: bcl:ABC2336

60. Dihydroorotase, EC 3.5.2.3
   N-Carbamoyl-L-aspartate + H+ <-> S-Dihydroorotate + H2O  (cytosol)
   Genes: bcl:ABC1407 or bcl:ABC2335

61. (S)-Dihydroorotate:Nad+ Oxidoreductase, EC 1.3.1.14, 1.3.3.2
   NAD + S-Dihydroorotate <-> Orotate + NADH + H+  (cytosol)
   Genes: bcl:ABC2331 or bpum:BW16_08125

62. OPRT, EC 2.4.2.10
   PPi + H+ + Orotidylic acid <-> PRPP + Orotate  (cytosol)
   Genes: bcl:ABC2329

63. ODCase, EC 4.1.1.23
   Orotidylic acid + H+ -> CO2 + UMP  (cytosol)
   Genes: bcl:ABC2330

64. Cytidine-5'-Monophosphate Phosphohydrolase, EC 3.1.3.5, 3.1.3.91
   H2O + CMP -> Cytidine + Phosphate  (cytosol)
   Genes: bcl:ABC2957 or hyz:AXW84_04670 or bcl:ABC0966 or bana:BARAN1_0251 or bcir:C2I06_21395 or ble:BleG1_3371

65. Udpglucose Pyrophosphohydrolase, EC 3.6.1.45, 3.6.1.8, 3.6.1.9
   H2O + UDP-glucose -> 2 H+ + Glucose-1-phosphate + UMP  (cytosol)
   Genes: hay:C3V42_02875

66. P1,P4-Bis(5'-Uridyl)-Tetraphosphate Uridylohydrolase, EC 3.6.1.17
   UppppU + H2O -> UTP + H+ + UMP  (cytosol)
   Genes: abi:Aboo_0905

67. Dihydropyrimidinase, EC 3.5.2.2
   H2O + Hydrouracil <-> H+ + 3-Ureidopropanoate  (cytosol)
   Genes: bcl:ABC3783

68. Beta-ureidopropionase, EC 3.5.1.6
   3-Ureidopropanoate + H2O + 2 H+ -> CO2 + NH3 + beta-Alanine  (cytosol)
   Genes: bcl:ABC3785 or bcl:ABC3328

69. 5,6-Dihydrothymine amidohydrolase, EC 3.5.2.2
   H2O + Dihydrothymine <-> 3-Ureidoisobutyrate + H+  (cytosol)
   Genes: bcl:ABC3783

70. 3-Ureidoisobutyrate amidohydrolase, EC 3.5.1.6
   3-Ureidoisobutyrate + H2O + 2 H+ -> L-3-Amino-isobutyrate + CO2 + NH3  (cytosol)
   Genes: bcl:ABC3785 or bcl:ABC3328

71. Cytosine aminohydrolase, EC 3.5.4.1
   H2O + H+ + Cytosine -> NH3 + Uracil  (cytosol)
   Genes: bcl:ABC4032 or sfa:Sfla_2548

72. 5'-Nucleotidase (Dcmp), EC 3.1.3.-, 3.1.3.5
   H2O + dCMP -> Deoxycytidine + Phosphate  (cytosol)
   Genes: bcl:ABC2957 or hyz:AXW84_04670 or bcl:ABC0966 or bana:BARAN1_0251 or bcir:C2I06_21395 or ble:BleG1_3371

73. ATP:deoxycitidine 5'-phosphotransferase, EC 2.7.1.145, 2.7.1.74
   ATP + Deoxycytidine <-> ADP + H+ + dCMP  (cytosol)
   Genes: bcl:ABC2890

Subsystem: Pyrimidine metabolism